Cardiolipin Biosynthesis CL(i-14:0/i-12:0/18:2(9Z,11Z)/i-18:0) (SMP0061659, PW062611)

Organism: Homo sapiens
Category: Metabolite Pathway / Disease

Summary
Cardiolipin (CL) is an important component of the inner mitochondrial membrane where it constitutes about 20% of the total lipid composition. It is essential for the optimal function of numerous enzymes that are involved in mitochondrial energy metabolism. (Wikipedia) Cardiolipin biosynthesis occurs mainly in the mitochondria, but there also exists an alternative synthesis route for CDP-diacylglycerol that takes place in the endoplasmic reticulum. This second route may supplement this pathway. All membrane-localized enzymes are coloured dark green in the image. First, dihydroxyacetone phosphate (or glycerone phosphate) from glycolysis is used by the cytosolic enzyme glycerol-3-phosphate dehydrogenase [NAD(+)] to synthesize sn-glycerol 3-phosphate. Second, the mitochondrial outer membrane enzyme glycerol-3-phosphate acyltransferase esterifies an acyl-group to the sn-1 position of sn-glycerol 3-phosphate to form 1-acyl-sn-glycerol 3-phosphate (lysophosphatidic acid or LPA). Third, the enzyme 1-acyl-sn-glycerol-3-phosphate acyltransferase converts LPA into phosphatidic acid (PA or 1,2-diacyl-sn-glycerol 3-phosphate) by esterifying an acyl-group to the sn-2 position of the glycerol backbone. PA is then transferred to the inner mitochondrial membrane to continue cardiolipin synthesis. Fourth, magnesium-dependent phosphatidate cytidylyltransferase catalyzes the conversion of PA into CDP-diacylglycerol. Fifth, CDP-diacylglycerol--glycerol-3-phosphate 3-phosphatidyltransferase synthesizes phosphatidylglycerophosphate (PGP). Sixth, phosphatidylglycerophosphatase and protein-tyrosine phosphatase dephosphorylates PGP to form phosphatidylglycerol (PG). Last, cardiolipin synthase catalyzes the synthesis of cardiolipin by transferring a phosphatidyl group from a second CDP-diacylglycerol to PG. It requires a divalent metal cation cofactor. Newly synthesized cardiolipins undergo remodeling, a process carried out by the enzyme tafazzin. A mutated tafazzin gene disrupts this post-synthetic remodeling and causes Barth syndrome (BTHS), an X-linked human disease (PMID: 16973164). BTHS patients seem to lack acyl specificity and consequently, many potential cardiolipin species can exist (PMID: 16226238).

Proteins
Phosphatidate cytidylyltransferase 2 (CDS2, O95674); Cardiolipin synthase (CRLS1, Q9UJA2); CDP-diacylglycerol--glycerol-3-phosphate 3-phosphatidyltransferase, mitochondrial (PGS1, Q32NB8); Glycerol-3-phosphate acyltransferase 1, mitochondrial (GPAM, Q9HCL2); Glycerol-3-phosphate dehydrogenase [NAD(+)], cytoplasmic (GPD1, P21695); Phosphatidylglycerophosphatase and protein-tyrosine phosphatase 1 (PTPMT1, Q8WUK0); 1-acyl-sn-glycerol-3-phosphate acyltransferase epsilon (AGPAT5, Q9NUQ2)

Metabolites
CDP-DG(18:2(9Z,11Z)/i-18:0); CDP-DG(i-14:0/i-12:0); CL(i-14:0/i-12:0/18:2(9Z,11Z)/i-18:0); Coenzyme A; Cytidine monophosphate; Cytidine triphosphate; Dihydroxyacetone phosphate; Glycerol 3-phosphate; Hydrogen Ion; Isododecanoyl-CoA; Isotetradecanoyl-CoA; LPA(i-14:0/0:0); NAD; NADH; PA(i-14:0/i-12:0); PG(i-14:0/i-12:0); PGP(i-14:0/i-12:0); Phosphate; Pyrophosphate; Water

Steps
1. NADH + Dihydroxyacetone phosphate + Hydrogen Ion => NAD + Glycerol 3-phosphate; catalysed by Glycerol-3-phosphate dehydrogenase [NAD(+)], cytoplasmic (GPD1)
2. Isotetradecanoyl-CoA + Glycerol 3-phosphate => Coenzyme A + LPA(i-14:0/0:0); catalysed by Glycerol-3-phosphate acyltransferase 1, mitochondrial (GPAM)
3. LPA(i-14:0/0:0) + Isododecanoyl-CoA => Coenzyme A + PA(i-14:0/i-12:0); catalysed by 1-acyl-sn-glycerol-3-phosphate acyltransferase epsilon (AGPAT5)
4. PA(i-14:0/i-12:0) + Cytidine triphosphate => CDP-DG(i-14:0/i-12:0) + Pyrophosphate; catalysed by Phosphatidate cytidylyltransferase 2 (CDS2); EC 2.7.7.41
5. CDP-DG(i-14:0/i-12:0) + Glycerol 3-phosphate => Cytidine monophosphate + PGP(i-14:0/i-12:0); catalysed by CDP-diacylglycerol--glycerol-3-phosphate 3-phosphatidyltransferase, mitochondrial (PGS1); EC 2.7.8.5
6. Water + PGP(i-14:0/i-12:0) => PG(i-14:0/i-12:0) + Phosphate; catalysed by Phosphatidylglycerophosphatase and protein-tyrosine phosphatase 1 (PTPMT1)
7. PG(i-14:0/i-12:0) + CDP-DG(18:2(9Z,11Z)/i-18:0) => Cytidine monophosphate + CL(i-14:0/i-12:0/18:2(9Z,11Z)/i-18:0); catalysed by Cardiolipin synthase (CRLS1)

Linked pathways
Glycolysis via Dihydroxyacetone phosphate

References
PMID 16678169, PMID 21173190, PMID 22409430, PMID 18238778, PMID 16460752, PMID 24549054, PMID 7772607, PMID 14702039, PMID 17974005